One subsystem of E_coli_KTE31_388739.3_gf_def (MGXlab/DNNGIOR), a genome-scale metabolic model of an organism or community that the file does not name: 6 reactions.
The model file names no subsystems; reactions are grouped by the subsystem or pathway that their identifiers have in BiGG, VMH, KEGG or MetaCyc, so a group may be only a fragment of its pathway.

1. GTP 7,8-8,9-dihydrolase (pyrophosphate-forming), EC 3.5.4.25
   3 H2O + GTP => 2,5-Diamino-6-(5'-phosphoribosylamino)-4-pyrimidineone + PPi + Formate + 3 H+  (cytosol)

2. ATP:riboflavin 5'-phosphotransferase, EC 2.7.1.26
   Riboflavin + ATP => FMN + ADP + H+  (cytosol)

3. ATP:FMN adenylyltransferase, EC 2.7.7.2
   ATP + FMN => PPi + FAD  (cytosol)

4. 3,4-Dihydroxy-2-butanone 4-phosphate synthase, EC 4.1.99.12
   D-Ribulose5-phosphate => Formate + 3-4-dihydroxy-2-butanone4-phosphate + H+  (cytosol)

5. 6,7-Dimethyl-8-(1-D-ribityl)lumazine:6,7-dimethyl-8-(1-D-ribityl), EC 2.5.1.78
   4--1-D-Ribitylamino-5-aminouracil + 3-4-dihydroxy-2-butanone4-phosphate => 6-7-Dimethyl-8--1-D-ribityllumazine + 2 H2O + Phosphate + H+  (cytosol)

6. 5-amino-6-(5-phosphoribitylamino)uracil:NADP+ 1'-oxidoreductase, EC 1.1.1.193
   5-Amino-6--5-phosphoribitylaminouracil + NADP <=> 5-Amino-6--5-phosphoribosylaminouracil + NADPH + H+  (cytosol)

Subsystem: Riboflavin metabolism